Vancomycin resistance - Staphylococcus aureus subsp. aureus SA268 (CA-MRSA)
KEGG pathway saug01502
Organism: Staphylococcus aureus subsp. aureus SA268 (CA-MRSA) (Prokaryotes > Bacteria > Bacilli > Staphylococcus)
The steps and any description are KEGG's general ones. This genome's genes are matched to them by orthology.
Class: Human Diseases > Drug resistance: antimicrobial

## Genes
- SA268_1995: D-alanine--D-alanine ligase [K01921; EC 6.3.2.4]
- dal (SA268_1294): putative alanine racemase [K01775; EC 5.1.1.1]
- alr (SA268_1983): alanine racemase [K01775; EC 5.1.1.1]
- SA268_1994: putative UDP-N-acetylmuramoyl-tripeptide--D-alanyl-D-alanine ligase [K01929; EC 6.3.2.10]
- mraY (SA268_1072): phospho-N-acetylmuramoyl-pentapeptide-transferase [K01000; EC 2.7.8.13]
- murG (SA268_1313): UDP-N-acetylglucosamine--N-acetylmuramyl-(pentapeptide) pyrophosphoryl-undecaprenol N-acetylglucosamine transferase [K02563; EC 2.4.1.227]
